Exchange and demand reactions in Stutzerimonas stutzeri A1501
Subsystem of Pseudomonas_stutzeri_A1501__SEED_model (zhaoxin1010/zhaoxin), a genome-scale metabolic model of Stutzerimonas stutzeri A1501. It holds 109 reactions.

Boundary reactions, extracellular_0, both ways: met-L-ala-L; Citrate-Mg; L-Valine; Ala-Leu; Thyminose; Mg; Gly-Cys; L-methionine R-oxide; Choline; Na+; L-Glutamate; Vitamin B12; K+; Zn2+; Phosphate; Gly-Tyr; Sulfate; L-Lysine; Fumarate; Spermidine; Dulcose; Butyrate; L-Proline; L-Histidine; Cys-Gly; ala-L-glu-L; L-Methionine; (R)-3-Hydroxybutanoate; D-Glucose; gly-asp-L; D-Fructose; L-Malate; Salicin; H2S2O3; L-Phenylalanine; Ala-His; Acetoacetate; Nicotinamide ribonucleotide; Gly-Leu; D-Ribose; L-Aspartate; Aminoethanol; ala-L-asp-L; H2O; GLCN; Maltohexaose; D-Mannitol; Glycerol; Ornithine; Sorbitol; Ala-Gln; L-Isoleucine; NH3; ocdca; L-Leucine; HYXN; Succinate; Fe2+; Cl-; gly-glu-L; GLUM; PPi; Gly-Gln; gly-asn-L; Cd2+; Amylotriose; Cytosine; L-Lactate; L-Methionine S-oxide; Hg2+; L-Arginine; Palmitate; L-alanylglycine; N-Acetyl-D-glucosamine; Cbl; L-Tryptophan; Nitrate; Gly-Met; Uracil; Cu2+; Pb; Co2+; TRHL; D-Mannose; Sucrose; Malonate; Maltose; Gly-Phe; Urea; Putrescine; Vitamin B12r; ala-L-Thr-L; Myristic acid; D-Methionine; gly-pro-L; Ursin; Nitrite; L-Tyrosine; D-Lactate; fe3; CO2; O2; Menaquinone 7; Ca2+; Thiamine phosphate; Folate; Mn2+.

Boundary reactions, cytosol_0, both ways: glycogen(n-1); Biomass.